Biosynthesis of cofactors - Moritella marina (part 1 of 2)
KEGG pathway mmaa01240
Organism: Moritella marina (Prokaryotes > Bacteria > other Gammaproteobacteria > Moritella)
Genes are placed on KEGG's reference pathway by orthology. The organism may not use every step.
Only part of this genome's gene assignments is listed here.
Class: Pathway map

## Heme biosynthesis, plants and bacteria, glutamate => heme (module M00121, complete in this genome)
Step 1: L-Glutamate => L-Glutamyl-tRNA(Glu). tRNA(Glu) + L-Glutamate + ATP <=> L-Glutamyl-tRNA(Glu) + Diphosphate + AMP (R05578, EC 6.1.1.17). Catalysed by glutamyl-tRNA synthetase: gltX (FR932_11680).
Step 2: L-Glutamyl-tRNA(Glu) => (S)-4-Amino-5-oxopentanoate. L-Glutamyl-tRNA(Glu) + NADPH + H+ <=> (S)-4-Amino-5-oxopentanoate + tRNA(Glu) + NADP+ (R04109, EC 1.2.1.70). Catalysed by glutamyl-tRNA reductase: hemA (FR932_20640).
Step 3: (S)-4-Amino-5-oxopentanoate => 5-Aminolevulinate. 5-Aminolevulinate <=> (S)-4-Amino-5-oxopentanoate (R02272, EC 5.4.3.8). Catalysed by glutamate-1-semialdehyde 2,1-aminomutase: hemL (FR932_00805).
Step 4: 5-Aminolevulinate => Porphobilinogen. 2 5-Aminolevulinate <=> Porphobilinogen + 2 H2O (R00036, EC 4.2.1.24). Catalysed by porphobilinogen synthase: hemB (FR932_17550).
Step 5: Porphobilinogen => Hydroxymethylbilane. 4 Porphobilinogen + H2O <=> Hydroxymethylbilane + 4 Ammonia (R00084, EC 2.5.1.61). Catalysed by hydroxymethylbilane synthase: hemC (FR932_17500).
Step 6: Hydroxymethylbilane => Uroporphyrinogen III. Hydroxymethylbilane <=> Uroporphyrinogen III + H2O (R03165, EC 4.2.1.75). Catalysed by uroporphyrinogen-III synthase: FR932_17505.
Step 7: Uroporphyrinogen III => Coproporphyrinogen III. Uroporphyrinogen III <=> Coproporphyrinogen III + 4 CO2 (R03197, EC 4.1.1.37). Catalysed by uroporphyrinogen decarboxylase: hemE (FR932_20395).
Step 8: Coproporphyrinogen III => Protoporphyrinogen IX. Coproporphyrinogen III + Oxygen <=> Protoporphyrinogen IX + 2 CO2 + 2 H2O (R03220, EC 1.3.3.3). Catalysed by coproporphyrinogen III oxidase: hemF (FR932_01220). Alternatively: Coproporphyrinogen III + 2 S-Adenosyl-L-methionine <=> Protoporphyrinogen IX + 2 CO2 + 2 L-Methionine + 2 5'-Deoxyadenosine (R06895, EC 1.3.98.3). Catalysed by oxygen-independent coproporphyrinogen III oxidase: hemN (FR932_17285).
Step 9: Protoporphyrinogen IX => Protoporphyrin. Protoporphyrinogen IX + 3 Quinone <=> Protoporphyrin + 3 Hydroquinone (R09489, EC 1.3.5.3). Catalysed by menaquinone-dependent protoporphyrinogen oxidase: hemG (FR932_17990).
Step 10: Protoporphyrin => Heme. Protoporphyrin + Fe2+ <=> Heme + 2 H+ (R00310, EC 4.98.1.1). Catalysed by protoporphyrin/coproporphyrin ferrochelatase: FR932_04475.

## Riboflavin biosynthesis, plants and bacteria, GTP => riboflavin/FMN/FAD (module M00125, complete in this genome)
Step 1: GTP => 2,5-Diamino-6-(5-phospho-D-ribosylamino)pyrimidin-4(3H)-one. GTP + 4 H2O <=> Formate + 2,5-Diamino-6-(5-phospho-D-ribosylamino)pyrimidin-4(3H)-one + 2 Orthophosphate (R00425, EC 3.5.4.25). Catalysed by GTP cyclohydrolase II: ribA (FR932_13845), ribA (FR932_20295); 3,4-dihydroxy 2-butanone 4-phosphate synthase / GTP cyclohydrolase II: FR932_21380.
Step 2: 2,5-Diamino-6-(5-phospho-D-ribosylamino)pyrimidin-4(3H)-one => 5-Amino-6-(5'-phosphoribosylamino)uracil. 2,5-Diamino-6-(5-phospho-D-ribosylamino)pyrimidin-4(3H)-one + H2O <=> 5-Amino-6-(5'-phosphoribosylamino)uracil + Ammonia (R03459, EC 3.5.4.26). Catalysed by diaminohydroxyphosphoribosylaminopyrimidine deaminase / 5-amino-6-(5-phosphoribosylamino)uracil reductase: ribD (FR932_21370).
Step 3: 5-Amino-6-(5'-phosphoribosylamino)uracil => 5-Amino-6-(5'-phospho-D-ribitylamino)uracil. 5-Amino-6-(5'-phospho-D-ribitylamino)uracil + NADP+ <=> 5-Amino-6-(5'-phosphoribosylamino)uracil + NADPH + H+ (R03458, EC 1.1.1.193). Catalysed by diaminohydroxyphosphoribosylaminopyrimidine deaminase / 5-amino-6-(5-phosphoribosylamino)uracil reductase: ribD.
Step 4: 5-Amino-6-(5'-phospho-D-ribitylamino)uracil => 5-Amino-6-(1-D-ribitylamino)uracil. 5-Amino-6-(5'-phospho-D-ribitylamino)uracil + H2O <=> 5-Amino-6-(1-D-ribitylamino)uracil + Orthophosphate (R07280, EC 3.1.3.104). Catalysed by FMN hydrolase / 5-amino-6-(5-phospho-D-ribitylamino)uracil phosphatase: FR932_17390.
Step 5: New starting compound: D-Ribulose 5-phosphate => L-3,4-Dihydroxybutan-2-one 4-phosphate. D-Ribulose 5-phosphate <=> L-3,4-Dihydroxybutan-2-one 4-phosphate + Formate (R07281, EC 4.1.99.12). Catalysed by 3,4-dihydroxy 2-butanone 4-phosphate synthase: ribB (FR932_12375); 3,4-dihydroxy 2-butanone 4-phosphate synthase / GTP cyclohydrolase II: FR932_21380.
Step 6: 5-Amino-6-(1-D-ribitylamino)uracil + L-3,4-Dihydroxybutan-2-one 4-phosphate => 6,7-Dimethyl-8-(D-ribityl)lumazine. 5-Amino-6-(1-D-ribitylamino)uracil + L-3,4-Dihydroxybutan-2-one 4-phosphate <=> 6,7-Dimethyl-8-(D-ribityl)lumazine + 2 H2O + Orthophosphate (R04457, EC 2.5.1.78). Catalysed by 6,7-dimethyl-8-ribityllumazine synthase: ribE (FR932_21385).
Step 7: 6,7-Dimethyl-8-(D-ribityl)lumazine => Riboflavin. 2 6,7-Dimethyl-8-(D-ribityl)lumazine <=> Riboflavin + 5-Amino-6-(1-D-ribitylamino)uracil (R00066, EC 2.5.1.9). Catalysed by riboflavin synthase: FR932_05965, FR932_21375.
Step 8: Riboflavin => FMN. ATP + Riboflavin <=> ADP + FMN (R00549, EC 2.7.1.26). Catalysed by riboflavin kinase / FMN adenylyltransferase: ribF (FR932_15310).
Step 9: FMN => FAD. ATP + FMN <=> Diphosphate + FAD (R00161, EC 2.7.7.2). Catalysed by riboflavin kinase / FMN adenylyltransferase: ribF.

## Ubiquinone biosynthesis, prokaryotes, chorismate (+ polyprenyl-PP) => ubiquinol (module M00117, complete in this genome)
Step 1: Chorismate <=> 4-Hydroxybenzoate. 4-Hydroxybenzoate + Pyruvate <=> Chorismate (R01302, EC 4.1.3.40). Catalysed by chorismate lyase: FR932_16910.
Step 2: 4-Hydroxybenzoate + all-trans-Polyprenyl diphosphate => 4-Hydroxy-3-polyprenylbenzoate. all-trans-Polyprenyl diphosphate + 4-Hydroxybenzoate <=> 4-Hydroxy-3-polyprenylbenzoate + Diphosphate (R05000, EC 2.5.1.39). Catalysed by 4-hydroxybenzoate polyprenyltransferase: FR932_16905.
Step 3: 4-Hydroxy-3-polyprenylbenzoate => 2-Polyprenylphenol. 2-Polyprenylphenol + CO2 <=> 4-Hydroxy-3-polyprenylbenzoate (R04985, EC 4.1.1.98). Catalysed by 4-hydroxy-3-polyprenylbenzoate decarboxylase: ubiD (FR932_17525); flavin prenyltransferase: FR932_21120.
Step 4: 2-Polyprenylphenol => 2-Polyprenyl-6-hydroxyphenol. 2-Polyprenylphenol + NADPH + H+ + Oxygen <=> 2-Polyprenyl-6-hydroxyphenol + NADP+ + H2O (R08768, EC 1.14.13.240). Catalysed by 2-polyprenylphenol 6-hydroxylase: FR932_13565.
Step 5: 2-Polyprenyl-6-hydroxyphenol => 2-Polyprenyl-6-methoxyphenol. 2-Polyprenyl-6-hydroxyphenol + S-Adenosyl-L-methionine <=> 2-Polyprenyl-6-methoxyphenol + S-Adenosyl-L-homocysteine (R08769, EC 2.1.1.222). Catalysed by 2-polyprenyl-6-hydroxyphenyl methylase / 3-demethylubiquinone-9 3-methyltransferase: ubiG (FR932_08880).
Step 6: 2-Polyprenyl-6-methoxyphenol => 2-Methoxy-6-all-trans-polyprenyl-1,4-benzoquinol. 2-Polyprenyl-6-methoxyphenol + Oxygen <=> 2-Methoxy-6-all-trans-polyprenyl-1,4-benzoquinol + H2O (R12658, EC 1.14.13.-). Catalysed by 2-octaprenyl-6-methoxyphenol hydroxylase: ubiH (FR932_13570).
Step 7: 2-Methoxy-6-all-trans-polyprenyl-1,4-benzoquinol => 5-Methoxy-2-methyl-3-(all-trans-polyprenyl)benzene-1,4-diol. S-Adenosyl-L-methionine + 2-Methoxy-6-all-trans-polyprenyl-1,4-benzoquinol <=> S-Adenosyl-L-homocysteine + 5-Methoxy-2-methyl-3-(all-trans-polyprenyl)benzene-1,4-diol (R09737, EC 2.1.1.201). Catalysed by demethylmenaquinone methyltransferase / 2-methoxy-6-polyprenyl-1,4-benzoquinol methylase: ubiE (FR932_17595).
Step 8: 5-Methoxy-2-methyl-3-(all-trans-polyprenyl)benzene-1,4-diol => 3-Demethylubiquinol. 5-Methoxy-2-methyl-3-(all-trans-polyprenyl)benzene-1,4-diol + Reduced acceptor + Oxygen <=> 3-Demethylubiquinol + Acceptor + H2O (R12067, EC 1.14.99.60). Catalysed by 3-demethoxyubiquinol 3-hydroxylase: ubiF (FR932_20560).
Step 9: 3-Demethylubiquinol => Ubiquinol. S-Adenosyl-L-methionine + 3-Demethylubiquinol <=> S-Adenosyl-L-homocysteine + Ubiquinol (R12657, EC 2.1.1.64). Catalysed by 2-polyprenyl-6-hydroxyphenyl methylase / 3-demethylubiquinone-9 3-methyltransferase: ubiG.

## Tetrahydrofolate biosynthesis, GTP => THF (module M00126, complete in this genome)
Step 1: GTP => Formamidopyrimidine nucleoside triphosphate. GTP + H2O <=> Formamidopyrimidine nucleoside triphosphate (R00428, EC 3.5.4.16). Catalysed by GTP cyclohydrolase IA: folE (FR932_04445).
Step 2: Formamidopyrimidine nucleoside triphosphate => 2,5-Diaminopyrimidine nucleoside triphosphate. Formamidopyrimidine nucleoside triphosphate + H2O <=> 2,5-Diaminopyrimidine nucleoside triphosphate + Formate (R05046, EC 3.5.4.16). Catalysed by GTP cyclohydrolase IA: folE.
Step 3: 2,5-Diaminopyrimidine nucleoside triphosphate <=> 2,5-Diamino-6-(5'-triphosphoryl-3',4'-trihydroxy-2'-oxopentyl)-amino-4-oxopyrimidine (R05048, EC 3.5.4.16). Catalysed by GTP cyclohydrolase IA: folE.
Step 4: 2,5-Diamino-6-(5'-triphosphoryl-3',4'-trihydroxy-2'-oxopentyl)-amino-4-oxopyrimidine => 7,8-Dihydroneopterin 3'-triphosphate. 7,8-Dihydroneopterin 3'-triphosphate + H2O <=> 2,5-Diamino-6-(5'-triphosphoryl-3',4'-trihydroxy-2'-oxopentyl)-amino-4-oxopyrimidine (R04639, EC 3.5.4.16). Catalysed by GTP cyclohydrolase IA: folE.
Step 5: 7,8-Dihydroneopterin 3'-triphosphate => Dihydroneopterin phosphate. Reaction R04638.
Step 6: Dihydroneopterin phosphate => 7,8-Dihydroneopterin. Reaction R04621.
Alternative to steps 5-6: 7,8-Dihydroneopterin 3'-triphosphate => 7,8-Dihydroneopterin. 7,8-Dihydroneopterin 3'-triphosphate + 3 H2O <=> 7,8-Dihydroneopterin + 3 Orthophosphate (R04620, EC 3.1.3.1). Catalysed by alkaline phosphatase D: FR932_03685.
Step 7: 7,8-Dihydroneopterin => 6-(Hydroxymethyl)-7,8-dihydropterin. 7,8-Dihydroneopterin <=> Glycolaldehyde + 6-(Hydroxymethyl)-7,8-dihydropterin (R03504, EC 4.1.2.25). Catalysed by 7,8-dihydroneopterin aldolase/epimerase/oxygenase: folB (FR932_15160).
Step 8: 6-(Hydroxymethyl)-7,8-dihydropterin => 6-Hydroxymethyl-7,8-dihydropterin diphosphate. ATP + 6-(Hydroxymethyl)-7,8-dihydropterin <=> AMP + 6-Hydroxymethyl-7,8-dihydropterin diphosphate (R03503, EC 2.7.6.3). Catalysed by 2-amino-4-hydroxy-6-hydroxymethyldihydropteridine diphosphokinase: folK (FR932_00730), folK (FR932_15155).
Step 9: From the product of step 7: 6-(Hydroxymethyl)-7,8-dihydropterin => Dihydropteroate. 6-(Hydroxymethyl)-7,8-dihydropterin + 4-Aminobenzoate <=> Dihydropteroate + H2O (R03066, EC 2.5.1.15). Catalysed by dihydropteroate synthase: folP (FR932_00415).
Step 10: From the product of step 8: 6-Hydroxymethyl-7,8-dihydropterin diphosphate => Dihydropteroate. 6-Hydroxymethyl-7,8-dihydropterin diphosphate + 4-Aminobenzoate <=> Diphosphate + Dihydropteroate (R03067, EC 2.5.1.15). Catalysed by dihydropteroate synthase: folP.
Step 11: Dihydropteroate => Dihydrofolate. ATP + Dihydropteroate + L-Glutamate <=> ADP + Orthophosphate + Dihydrofolate (R02237, EC 6.3.2.12, 6.3.2.17). Catalysed by dihydrofolate synthase / folylpolyglutamate synthase: folC (FR932_03355).
Step 12: Dihydrofolate <=> Tetrahydrofolate. Tetrahydrofolate + NAD+ <=> Dihydrofolate + NADH + H+ (R00936, EC 1.5.1.3). Catalysed by dihydrofolate reductase: folA (FR932_20900). Alternatively: Tetrahydrofolate + NADP+ <=> Dihydrofolate + NADPH + H+ (R00939, EC 1.5.1.3). Catalysed by dihydrofolate reductase: folA.

## Pyridoxal phosphate biosynthesis, erythrose-4P => pyridoxal-P (module M00124, complete in this genome)
Step 1: D-Erythrose 4-phosphate <=> 4-Phospho-D-erythronate. D-Erythrose 4-phosphate + NAD+ + H2O <=> 4-Phospho-D-erythronate + NADH + H+ (R01825, EC 1.2.1.72). Catalysed by D-erythrose 4-phosphate dehydrogenase: FR932_03885, FR932_13645.
Step 2: 4-Phospho-D-erythronate <=> 2-Oxo-3-hydroxy-4-phosphobutanoate. 4-Phospho-D-erythronate + NAD+ <=> 2-Oxo-3-hydroxy-4-phosphobutanoate + NADH + H+ (R04210, EC 1.1.1.290). Catalysed by erythronate-4-phosphate dehydrogenase: FR932_03330.
Step 3: 2-Oxo-3-hydroxy-4-phosphobutanoate <=> O-Phospho-4-hydroxy-L-threonine. O-Phospho-4-hydroxy-L-threonine + 2-Oxoglutarate <=> 2-Oxo-3-hydroxy-4-phosphobutanoate + L-Glutamate (R05085, EC 2.6.1.52). Catalysed by phosphoserine aminotransferase: serC (FR932_04855), FR932_18430.
Step 4: O-Phospho-4-hydroxy-L-threonine => 2-Amino-3-oxo-4-phosphonooxybutyrate. O-Phospho-4-hydroxy-L-threonine + NAD+ <=> 2-Amino-3-oxo-4-phosphonooxybutyrate + NADH + H+ (R05681, EC 1.1.1.262). Catalysed by 4-hydroxythreonine-4-phosphate dehydrogenase: pdxA (FR932_20925).
Step 5: 2-Amino-3-oxo-4-phosphonooxybutyrate => 3-Amino-2-oxopropyl phosphate. 2-Amino-3-oxo-4-phosphonooxybutyrate <=> 3-Amino-2-oxopropyl phosphate + CO2 (R07406, EC 1.1.1.262). Catalysed by 4-hydroxythreonine-4-phosphate dehydrogenase: pdxA.
Step 6: 3-Amino-2-oxopropyl phosphate => Pyridoxine phosphate. 3-Amino-2-oxopropyl phosphate + 1-Deoxy-D-xylulose 5-phosphate <=> Pyridoxine phosphate + Orthophosphate + 2 H2O (R05838, EC 2.6.99.2). Catalysed by pyridoxine 5-phosphate synthase: pdxJ (FR932_15545).
Step 7: Pyridoxine phosphate => Pyridoxal phosphate. Pyridoxine phosphate + Oxygen <=> Hydrogen peroxide + Pyridoxal phosphate (R00278, EC 1.4.3.5). Catalysed by pyridoxamine 5'-phosphate oxidase: pdxH (FR932_01555).

## Pyrimidine ribonucleotide biosynthesis, UMP => UDP/UTP,CDP/CTP (module M00052, complete in this genome)
Step 1: UMP <=> UDP. ATP + UMP <=> ADP + UDP (R00158, EC 2.7.4.22). Catalysed by uridylate kinase: pyrH (FR932_20785).
Step 2: UDP <=> UTP. ATP + UDP <=> ADP + UTP (R00156, EC 2.7.4.6). Catalysed by nucleoside-diphosphate kinase: FR932_14300.
Step 3: UTP => CTP. ATP + UTP + Ammonia <=> ADP + Orthophosphate + CTP (R00571, EC 6.3.4.2). Catalysed by CTP synthase: FR932_15505. Alternatively: ATP + UTP + L-Glutamine + H2O <=> ADP + Orthophosphate + CTP + L-Glutamate (R00573, EC 6.3.4.2). Catalysed by CTP synthase: FR932_15505.
Step 4: CTP <=> CDP. ATP + CDP <=> ADP + CTP (R00570, EC 2.7.4.6). Catalysed by nucleoside-diphosphate kinase: FR932_14300.

## NAD biosynthesis, aspartate => quinolinate => NAD (module M00115, complete in this genome)
Step 1: L-Aspartate => Iminoaspartate. L-Aspartate + Oxygen <=> Iminoaspartate + Hydrogen peroxide (R00481, EC 1.4.3.16). Catalysed by L-aspartate oxidase: nadB (FR932_15595).
Step 2: Iminoaspartate => Quinolinate. Quinolinate + 2 H2O + Orthophosphate <=> Iminoaspartate + Glycerone phosphate (R04292, EC 2.5.1.72). Catalysed by quinolinate synthase: nadA (FR932_03210).
Step 3: Quinolinate => Nicotinate D-ribonucleotide. Nicotinate D-ribonucleotide + Diphosphate + CO2 <=> Quinolinate + 5-Phospho-alpha-D-ribose 1-diphosphate (R03348, EC 2.4.2.19). Catalysed by nicotinate-nucleotide pyrophosphorylase (carboxylating): nadC (FR932_19300).
Step 4: Nicotinate D-ribonucleotide => Deamino-NAD+. ATP + Nicotinate D-ribonucleotide <=> Diphosphate + Deamino-NAD+ (R03005, EC 2.7.7.18). Catalysed by nicotinate-nucleotide adenylyltransferase: nadD (FR932_14665).
Step 5: Deamino-NAD+ => NAD+. ATP + Deamino-NAD+ + Ammonia <=> AMP + Diphosphate + NAD+ (R00189, EC 6.3.1.5). Catalysed by NAD+ synthase: nadE (FR932_17745).

## Pantothenate biosynthesis, valine/L-aspartate => pantothenate (module M00119, complete in this genome)
Step 1: L-Valine <=> 3-Methyl-2-oxobutanoic acid. L-Valine + 2-Oxoglutarate <=> 3-Methyl-2-oxobutanoic acid + L-Glutamate (R01214, EC 2.6.1.42). Catalysed by branched-chain amino acid aminotransferase: FR932_18125.
Step 2: 3-Methyl-2-oxobutanoic acid => 2-Dehydropantoate. 5,10-Methylenetetrahydrofolate + 3-Methyl-2-oxobutanoic acid + H2O <=> Tetrahydrofolate + 2-Dehydropantoate (R01226, EC 2.1.2.11). Catalysed by 3-methyl-2-oxobutanoate hydroxymethyltransferase: panB (FR932_00725).
Step 3: 2-Dehydropantoate => (R)-Pantoate. (R)-Pantoate + NADP+ <=> 2-Dehydropantoate + NADPH + H+ (R02472, EC 1.1.1.169). Catalysed by 2-dehydropantoate 2-reductase: FR932_14625.
Step 4: New starting compound: L-Aspartate => beta-Alanine. L-Aspartate <=> beta-Alanine + CO2 (R00489, EC 4.1.1.11). Catalysed by aspartate 1-decarboxylase: panD (FR932_00715).
Step 5: (R)-Pantoate + beta-Alanine => Pantothenate. ATP + (R)-Pantoate + beta-Alanine <=> AMP + Diphosphate + Pantothenate (R02473, EC 6.3.2.1). Catalysed by pantoate--beta-alanine ligase: panC (FR932_00720).

## Coenzyme A biosynthesis, pantothenate => CoA (module M00120, complete in this genome)
Step 1: Pantothenate => D-4'-Phosphopantothenate. ATP + Pantothenate <=> ADP + D-4'-Phosphopantothenate (R03018, EC 2.7.1.33). Catalysed by type I pantothenate kinase: FR932_19110.
Step 2: D-4'-Phosphopantothenate => (R)-4'-Phosphopantothenoyl-L-cysteine. CTP + D-4'-Phosphopantothenate + L-Cysteine <=> CMP + Diphosphate + (R)-4'-Phosphopantothenoyl-L-cysteine (R04231, EC 6.3.2.5). Catalysed by phosphopantothenoylcysteine decarboxylase / phosphopantothenate---cysteine ligase: coaBC (FR932_16990).
Step 3: (R)-4'-Phosphopantothenoyl-L-cysteine => Pantetheine 4'-phosphate. (R)-4'-Phosphopantothenoyl-L-cysteine <=> Pantetheine 4'-phosphate + CO2 (R03269, EC 4.1.1.36). Catalysed by phosphopantothenoylcysteine decarboxylase / phosphopantothenate---cysteine ligase: coaBC.
Step 4: Pantetheine 4'-phosphate => Dephospho-CoA. ATP + Pantetheine 4'-phosphate <=> Diphosphate + Dephospho-CoA (R03035, EC 2.7.7.3). Catalysed by pantetheine-phosphate adenylyltransferase: coaD (FR932_16960).
Step 5: Dephospho-CoA => CoA. ATP + Dephospho-CoA <=> ADP + CoA (R00130, EC 2.7.1.24). Catalysed by dephospho-CoA kinase: coaE (FR932_19275).

## Biotin biosynthesis, pimeloyl-ACP/CoA => biotin (module M00123, complete in this genome)
Step 1: Pimeloyl-[acyl-carrier protein] => 8-Amino-7-oxononanoate. Pimeloyl-[acyl-carrier protein] + L-Alanine <=> 8-Amino-7-oxononanoate + Acyl-carrier protein + CO2 (R10124, EC 2.3.1.47). Catalysed by 8-amino-7-oxononanoate synthase: FR932_07770.
Step 2: New starting compound: Pimeloyl-CoA => 8-Amino-7-oxononanoate. Pimeloyl-CoA + L-Alanine <=> 8-Amino-7-oxononanoate + CoA + CO2 (R03210, EC 2.3.1.47). Catalysed by 8-amino-7-oxononanoate synthase: FR932_07770.
Step 3: 8-Amino-7-oxononanoate => 7,8-Diaminononanoate. S-Adenosyl-L-methionine + 8-Amino-7-oxononanoate <=> S-Adenosyl-4-methylthio-2-oxobutanoate + 7,8-Diaminononanoate (R03231, EC 2.6.1.62). Catalysed by adenosylmethionine---8-amino-7-oxononanoate aminotransferase: bioA (FR932_07780).
Step 4: 7,8-Diaminononanoate => Dethiobiotin. ATP + 7,8-Diaminononanoate + CO2 <=> ADP + Orthophosphate + Dethiobiotin (R03182, EC 6.3.3.3). Catalysed by dethiobiotin synthetase: bioD (FR932_07760).
Step 5: Dethiobiotin => Biotin. Dethiobiotin + Sulfur donor + 2 S-Adenosyl-L-methionine + 2 e- + 2 H+ <=> Biotin + 2 L-Methionine + 2 5'-Deoxyadenosine (R01078, EC 2.8.1.6). Catalysed by biotin synthase: bioB (FR932_07775).

## Molybdenum cofactor biosynthesis, GTP => molybdenum cofactor (module M00880, complete in this genome)
Step 1: GTP => (8S)-3',8-Cyclo-7,8-dihydroguanosine 5'-triphosphate. GTP + S-Adenosyl-L-methionine + Reduced acceptor <=> (8S)-3',8-Cyclo-7,8-dihydroguanosine 5'-triphosphate + 5'-Deoxyadenosine + L-Methionine + Acceptor (R09394, EC 4.1.99.22). Catalysed by GTP 3',8-cyclase: moaA (FR932_07585).
Step 2: (8S)-3',8-Cyclo-7,8-dihydroguanosine 5'-triphosphate => Precursor Z. (8S)-3',8-Cyclo-7,8-dihydroguanosine 5'-triphosphate + H2O <=> Precursor Z + Diphosphate (R11372, EC 4.6.1.17). Catalysed by cyclic pyranopterin monophosphate synthase: moaC (FR932_07540).
Step 3: Precursor Z => Molybdopterin. Precursor Z + 2 Thiocarboxy-[sulfur-carrier protein] <=> Molybdopterin + 2 Sulfur-carrier protein (R09395, EC 2.8.1.12). Catalysed by molybdopterin synthase catalytic subunit: moaE (FR932_07530).
Step 4: Molybdopterin => Adenylated molybdopterin. ATP + Molybdopterin <=> Diphosphate + Adenylated molybdopterin (R09726, EC 2.7.7.75). Catalysed by molybdopterin adenylyltransferase: moaB (FR932_07545); molybdopterin adenylyltransferase: FR932_06105.
Step 5: Adenylated molybdopterin => Molybdoenzyme molybdenum cofactor. Adenylated molybdopterin + Molybdate <=> Molybdoenzyme molybdenum cofactor + AMP + H2O (R09735, EC 2.10.1.1). Catalysed by molybdopterin molybdotransferase: moeA (FR932_04440), FR932_13980.

## Adenine ribonucleotide biosynthesis, IMP => ADP,ATP (module M00049, complete in this genome)
Step 1: IMP => N6-(1,2-Dicarboxyethyl)-AMP. GTP + IMP + L-Aspartate <=> GDP + Orthophosphate + N6-(1,2-Dicarboxyethyl)-AMP (R01135, EC 6.3.4.4). Catalysed by adenylosuccinate synthase: FR932_15100.
Step 2: N6-(1,2-Dicarboxyethyl)-AMP => AMP. N6-(1,2-Dicarboxyethyl)-AMP <=> Fumarate + AMP (R01083, EC 4.3.2.2). Catalysed by adenylosuccinate lyase: purB (FR932_02185).
Step 3: AMP => ADP. ATP + AMP <=> 2 ADP (R00127, EC 2.7.4.3). Catalysed by adenylate kinase: FR932_04470.
Step 4: ADP => ATP. ATP + NDP <=> ADP + Nucleoside triphosphate (R00331, EC 2.7.4.6). Catalysed by nucleoside-diphosphate kinase: FR932_14300.

## C1-unit interconversion, prokaryotes (module M00140, complete in this genome)
Step 1: Tetrahydrofolate => 5,10-Methylenetetrahydrofolate. 5,10-Methylenetetrahydrofolate + Glycine + H2O <=> Tetrahydrofolate + L-Serine (R00945, EC 2.1.2.1). Catalysed by glycine hydroxymethyltransferase: FR932_21350.
Step 2: 5,10-Methylenetetrahydrofolate <=> 5,10-Methenyltetrahydrofolate. 5,10-Methylenetetrahydrofolate + NADP+ <=> 5,10-Methenyltetrahydrofolate + NADPH (R01220, EC 1.5.1.5). Catalysed by methylenetetrahydrofolate dehydrogenase (NADP+) / methenyltetrahydrofolate cyclohydrolase: folD (FR932_03395).
Step 3: 5,10-Methenyltetrahydrofolate <=> 10-Formyltetrahydrofolate. 5,10-Methenyltetrahydrofolate + H2O <=> 10-Formyltetrahydrofolate + H+ (R01655, EC 3.5.4.9). Catalysed by methylenetetrahydrofolate dehydrogenase (NADP+) / methenyltetrahydrofolate cyclohydrolase: folD.
